1580.66 (emmamglass/ProbioticsAndWomensHealth): Pantothenate and CoA biosynthesis
Organism: Levilactobacillus brevis
11 reactions and 8 genes.
The model file names no subsystems; reactions are grouped by the subsystem or pathway that their identifiers have in BiGG, VMH, KEGG or MetaCyc, so a group may be only a fragment of its pathway.
The model names genes by KEGG entries, such as acad:UA74_21000. These are probably homologs, not this organism's own genes.

1. CoA:apo-[acyl-carrier-protein] pantetheinephosphotransferase (rxn06023_c), EC 2.7.8.-, 2.7.8.7
   apo-ACP + CoA ⇌ Adenosine 3-5-bisphosphate + ACP  (cytosol)
   Genes: acad:UA74_21000 or lbr:LVIS_0507

2. Acetolactate Synthase (rxn33164_c), EC 2.2.1.6
   2 Pyruvate + H+ → ALCTT + CO2  (cytosol)
   Genes: lbk:LVISKB_0496

3. (R)-Pantoate:NADP+ 2-oxidoreductase (rxn37906_c), EC 1.1.1.169
   Pantoate + NADP ⇌ 2-Dehydropantoate + NADPH + H+  (cytosol)
   Genes: lbr:LVIS_2138

4. ATP:pantothenate 4'-phosphotransferase (rxn02128_c), EC 2.7.1.33, 2.7.1.34
   Pantetheine + ATP ⇌ Phosphopantetheine + ADP + H+  (cytosol)
   Genes: lbr:LVIS_1761

5. Pantetheine-Phosphate Adenylyltransferase (rxn32643_c), EC 2.7.7.3
   ATP + Phosphopantetheine → Dephospho-CoA + PPi  (cytosol)
   Genes: lbr:LVIS_1399

6. Dephospho-Coa Kinase (rxn33067_c), EC 2.7.1.24
   ATP + Dephospho-CoA → ADP + CoA + H+  (cytosol)
   Genes: lbr:LVIS_1040

7. ATP:pantothenate 4'-phosphotransferase (rxn03047_c), EC 2.7.1.33
   N-Pantothenoylcysteine + ATP ⇌ ADP + H+ + (R)-4'-Phosphopantothenoyl-L-cysteine  (cytosol)
   Genes: lbr:LVIS_1761

8. N-[(R)-4'-Phosphopantothenoyl]-L-cysteine carboxy-lyase (rxn02341_c), EC 4.1.1.36
   (R)-4'-Phosphopantothenoyl-L-cysteine + H+ → Phosphopantetheine + CO2  (cytosol)
   Genes: lbr:LVIS_0967

9. ATP:pantothenate 4-phosphotransferase (R03018_c)
   PAN [extracellular] + H2O [cytosol] + ATP [cytosol] → ADP [cytosol] + Phosphate [cytosol] + H+ [cytosol] + PAN [cytosol]

10. ATP:pantothenate 4'-phosphotransferase (rxn12510_c), EC 2.7.1.33
   PAN + ATP ⇌ ADP + H+ + 4-phosphopantothenate  (cytosol)
   Genes: lbr:LVIS_1761

11. (R)-4'-Phosphopantothenate:L-Cysteine Ligase (rxn09177_c), EC 6.3.2.5
   4-phosphopantothenate + CTP + L-Cysteine → PPi + CMP + 2 H+ + (R)-4'-Phosphopantothenoyl-L-cysteine  (cytosol)
   Genes: lbr:LVIS_0967

Genes: lbr:LVIS_0967, lbr:LVIS_1399, acad:UA74_21000, lbr:LVIS_0507, lbk:LVISKB_0496, lbr:LVIS_2138, lbr:LVIS_1040, lbr:LVIS_1761